Path2Models BMID000000141571: Pyruvate metabolism
Organism: Corynebacterium diphtheriae (strain HC02)
38 reactions and 49 genes.
The model assigns no subsystems; reactions are grouped by the KEGG pathway of their KEGG reaction, so a group may be only a fragment of its pathway. Arrows are two-way because the pipeline did not curate directions.

1. acetyl-CoA:phosphate acetyltransferase, EC 2.3.1.8
   CoA + acetyl phosphate(2-) <=> acetyl-CoA(4-) + phosphate  (intracellular)
   Genes: CDHC02_1957 or MetaCyc_GI5N_2013_MONOMER

2. acetyl-CoA:3-methyl-2-oxobutanoate C-acetyltransferase (thioester-hydrolysing, carboxymethyl-forming), EC 2.3.3.13, 4.1.3.12
   H2O + acetyl-CoA(4-) + 3-methyl-2-oxobutanoate <=> H(+) + CoA + (2S)-2-isopropylmalate(2-)  (intracellular)
   Genes: CDHC02_0220 or MetaCyc_GI5N_230_MONOMER

3. Acetyl-CoA:formate C-acetyltransferase, EC 1.97.1.4, 2.3.1.54
   CoA + pyruvate <=> acetyl-CoA(4-) + formate  (intracellular)
   Genes: CDHC02_0332 or CDHC02_0319 or CDHC02_0591 or CDHC02_1557 or MetaCyc_GI5N_343_MONOMER or MetaCyc_GI5N_344_MONOMER

4. Acetyl-CoA:carbon-dioxide ligase (ADP-forming), EC 6.4.1.2
   H(+) + malonyl-CoA(5-) + ADP + phosphate <=> acetyl-CoA(4-) + ATP + bicarbonate  (intracellular)
   Genes: CDHC02_0725 or CDHC02_0595

5. Pyruvate:carbon-dioxide ligase (ADP-forming), EC 6.4.1.1
   pyruvate + ATP + bicarbonate <=> H(+) + oxaloacetate + ADP + phosphate  (intracellular)
   Genes: CDHC02_0592 or CDHC02_0677 or MetaCyc_GI5N_608_MONOMER

6. GTP:oxaloacetate carboxy-lyase (adding GTP;phosphoenolpyruvate-forming), EC 4.1.1.32
   H(+) + oxaloacetate + GTP <=> CO(2) + GDP(2-) + phosphoenolpyruvate  (intracellular)
   Genes: CDHC02_2064 or CDHC02_1032 or MetaCyc_GI5N_1058_MONOMER or MetaCyc_GI5N_2123_MONOMER

7. pyruvate:thiamin diphosphate acetaldehydetransferase (decarboxylating), EC 1.2.4.1, 2.2.1.6, 4.1.1.1
   H(+) + H(+) + pyruvate + Thiamine diphosphate <=> CO(2) + 2-Hydroxyethyl-ThPP  (intracellular)
   Genes: CDHC02_1557 or CDHC02_1007 or CDHC02_1008 or CDHC02_0319 or CDHC02_0591 or MetaCyc_GI5N_1595_MONOMER or MetaCyc_GI5N_1899_MONOMER

8. R03270, EC 1.2.4.1
   H(+) + [Dihydrolipoyllysine-residue acetyltransferase] S-acetyldihydrolipoyllysine + Thiamine diphosphate <=> 2-Hydroxyethyl-ThPP + Enzyme N6-(lipoyl)lysine  (intracellular)
   Genes: CDHC02_1557 or CDHC02_0319 or CDHC02_0591

9. enzyme N6-(dihydrolipoyl)lysine:NAD+ oxidoreductase, EC 1.8.1.4
   H(+) + NADH(2-) + Enzyme N6-(lipoyl)lysine <=> dihydrolipoylprotein + NAD(+)  (intracellular)
   Genes: CDHC02_0319 or CDHC02_0591 or CDHC02_1523 or CDHC02_1557

10. acetyl-CoA:enzyme N6-(dihydrolipoyl)lysine S-acetyltransferase, EC 2.3.1.12
   dihydrolipoylprotein + acetyl-CoA(4-) <=> CoA + [Dihydrolipoyllysine-residue acetyltransferase] S-acetyldihydrolipoyllysine  (intracellular)
   Genes: CDHC02_0319 or CDHC02_0591 or CDHC02_1557

11. (S)-Lactate:NAD+ oxidoreductase, EC 1.1.1.27
   H(+) + NADH(2-) + pyruvate <=> (S)-lactate + NAD(+)  (intracellular)
   Genes: CDHC02_0376 or CDHC02_2116 or MetaCyc_GI5N_388_MONOMER or MetaCyc_GI5N_2175_MONOMER

12. (S)-Lactate:ferricytochrome-c 2-oxidoreductase, EC 1.1.2.3
   2 H(+) + pyruvate + 2 ferrocytochrome c <=> (S)-lactate + 2 ferricytochrome c  (intracellular)
   Genes: CDHC02_0376 or CDHC02_2116

13. (S)-Lactate:oxaloacetate oxidoreductase, EC 1.1.99.7
   pyruvate + (S)-malate <=> (S)-lactate + oxaloacetate  (intracellular)
   Genes: CDHC02_0376 or CDHC02_2116

14. (S)-lactaldehyde:NAD+ oxidoreductase, EC 1.2.1.-, 1.2.1.21, 1.2.1.22
   H2O + (S)-lactaldehyde + NAD(+) <=> 2 H(+) + NADH(2-) + (S)-lactate  (intracellular)
   Genes: MetaCyc_GI5N_2143_MONOMER

15. (S)-malate:NAD+ oxidoreductase, EC 1.1.1.299, 1.1.1.37, 1.1.1.38
   H(+) + NADH(2-) + oxaloacetate <=> NAD(+) + (S)-malate  (intracellular)
   Genes: CDHC02_1715

16. (S)-malate hydro-lyase (fumarate-forming), EC 4.2.1.2
   H2O + fumarate(2-) <=> (S)-malate  (intracellular)
   Genes: CDHC02_0843 or MetaCyc_GI5N_866_MONOMER

17. (S)-Malate:(acceptor) oxidoreductase, EC 1.1.5.4, 1.1.99.16
   H(+) + FAD + (S)-malate <=> H(+) + FADH2 + oxaloacetate  (intracellular)
   Genes: CDHC02_1389

18. ITP:oxaloacetate carboxy-lyase (adding ITP; phosphoenolpyruvate-forming), EC 4.1.1.32, 4.1.1.49
   H(+) + CO(2) + phosphoenolpyruvate + IDP <=> ITP(3-) + oxaloacetate  (intracellular)
   Genes: CDHC02_2064 or CDHC02_1032

19. phosphate:oxaloacetate carboxy-lyase (adding phosphate;phosphoenolpyruvate-forming), EC 4.1.1.31
   H(+) + oxaloacetate + phosphate <=> CO(2) + H2O + phosphoenolpyruvate  (intracellular)
   Genes: CDHC02_1032 or CDHC02_2064

20. oxaloacetate carboxy-lyase (pyruvate-forming), EC 1.1.1.38, 1.1.1.40, 4.1.1.-, 4.1.1.3
   H(+) + oxaloacetate <=> CO(2) + pyruvate  (intracellular)
   Genes: CDHC02_0677 or CDHC02_0592 or MetaCyc_GI5N_694_MONOMER or MetaCyc_GI5N_1042_MONOMER

21. pyruvate:ubiquinone oxidoreductase, EC 1.2.5.1
   H2O + pyruvate + Ubiquinone <=> CO(2) + acetate + Ubiquinol  (intracellular)
   Genes: CDHC02_1844

22. ATP:acetate phosphotransferase, EC 2.7.2.1, 2.7.2.15
   acetyl phosphate(2-) + ADP <=> acetate + ATP  (intracellular)
   Genes: CDHC02_1956 or MetaCyc_GI5N_2012_MONOMER

23. Acetyl phosphate phosphohydrolase, EC 3.6.1.7
   H2O + acetyl phosphate(2-) <=> H(+) + acetate + phosphate  (intracellular)
   Genes: CDHC02_1427

24. diphosphate:acetate phosphotransferase, EC 2.7.2.12
   acetyl phosphate(2-) + phosphate <=> diphosphate(3-) + acetate  (intracellular)
   Genes: CDHC02_1956

25. Acetaldehyde:NADP+ oxidoreductase, EC 1.2.1.3, 1.2.1.4, 1.2.1.5
   H2O + NADP(+) + acetaldehyde <=> 2 H(+) + acetate + NADPH  (intracellular)

26. Acetaldehyde:NAD+ oxidoreductase, EC 1.17.1.4, 1.2.1.18, 1.2.1.19, 1.2.1.21, 1.2.1.22, 1.2.1.24, 1.2.1.28, 1.2.1.3, 1.2.1.31, 1.2.1.32, 1.2.1.36, 1.2.1.39, 1.2.1.41, 1.2.1.46, 1.2.1.47, 1.2.1.48, 1.2.1.5, 1.2.1.69, 1.2.1.8, 1.5.1.12
   H2O + acetaldehyde + NAD(+) <=> 2 H(+) + NADH(2-) + acetate  (intracellular)
   Genes: MetaCyc_GI5N_2066_MONOMER or MetaCyc_GI5N_2258_MONOMER

27. (R)-Lactate:NAD+ oxidoreductase, EC 1.1.1.28
   H(+) + NADH(2-) + pyruvate <=> (R)-lactate + NAD(+)  (intracellular)
   Genes: MetaCyc_GI5N_1161_MONOMER

28. acetaldehyde:NAD+ oxidoreductase (CoA-acetylating), EC 1.2.1.10
   H(+) + NADH(2-) + acetyl-CoA(4-) <=> CoA + acetaldehyde + NAD(+)  (intracellular)
   Genes: MetaCyc_GI5N_2066_MONOMER or MetaCyc_GI5N_2258_MONOMER

29. (S)-malate:NAD+ oxidoreductase (decarboxylating), EC 1.1.1.38, 1.1.1.39, 1.1.1.40, 4.1.1.3
   NAD(+) + (S)-malate <=> NADH(2-) + CO(2) + pyruvate  (intracellular)
   Genes: MetaCyc_GI5N_1755_MONOMER

30. pyruvate:ferredoxin 2-oxidoreductase (CoA-acetylating), EC 1.2.7.-, 1.2.7.1
   H(+) + CO(2) + reduced ferredoxin + acetyl-CoA(4-) <=> CoA + oxidized ferredoxin + pyruvate  (intracellular)
   Genes: CDHC02_0319 or CDHC02_0332 or CDHC02_0591 or CDHC02_1557

31. ATP:pyruvate 2-O-phosphotransferase, EC 2.7.1.40
   pyruvate + ATP <=> H(+) + ADP + phosphoenolpyruvate  (intracellular)
   Genes: CDHC02_1440 or CDHC02_1701 or MetaCyc_GI5N_1477_MONOMER

32. NTP:pyruvate O2-phosphotransferase, EC 2.7.1.40
   pyruvate + ribonucleoside triphosphate <=> ribonucleoside diphosphate + phosphoenolpyruvate  (intracellular)
   Genes: CDHC02_1440

33. ATP:oxaloacetate carboxy-lyase (transphosphorylating;phosphoenolpyruvate-forming), EC 4.1.1.49
   CO(2) + ADP + phosphoenolpyruvate <=> ATP + oxaloacetate  (intracellular)
   Genes: CDHC02_1032 or CDHC02_2064 or MetaCyc_GI5N_1058_MONOMER or MetaCyc_GI5N_2123_MONOMER

34. (S)-malate:NADP+ oxidoreductase, EC 1.1.1.299, 1.1.1.82
   H(+) + oxaloacetate + NADPH <=> NADP(+) + (S)-malate  (intracellular)
   Genes: CDHC02_1715 or MetaCyc_GI5N_1755_MONOMER

35. (S)-Malate:NADP+ oxidoreductase(oxaloacetate-decarboxylating), EC 1.1.1.38, 1.1.1.39, 1.1.1.40, 4.1.1.3
   CO(2) + pyruvate + NADPH <=> NADP(+) + (S)-malate  (intracellular)
   Genes: MetaCyc_GI5N_1755_MONOMER

36. diphosphate:oxaloacetate carboxy-lyase (transphosphorylating;phosphoenolpyruvate-forming), EC 4.1.1.38
   CO(2) + phosphoenolpyruvate + phosphate <=> diphosphate(3-) + oxaloacetate  (intracellular)
   Genes: MetaCyc_GI5N_1058_MONOMER or MetaCyc_GI5N_2123_MONOMER

37. ATP:pyruvate,water phosphotransferase, EC 2.7.9.2
   H2O + pyruvate + ATP <=> 2 H(+) + AMP + phosphoenolpyruvate + phosphate  (intracellular)
   Genes: CDHC02_1440

38. Succinate:ubiquinone oxidoreductase, EC 1.3.5.1
   succinate(2-) + Ubiquinone <=> Ubiquinol + fumarate(2-)  (intracellular)
   Genes: CDHC02_0321 or CDHC02_0322 or CDHC02_0323